Lipopolysaccharide biosynthesis in Helicobacter pylori oki128
Subsystem of 1382922.3 (emmamglass/Bacterial_Pathogens_GENRE_Database), a genome-scale metabolic model of Helicobacter pylori oki128. It holds 19 reactions and 18 genes.
The model file names no subsystems; reactions are grouped by the subsystem or pathway that their identifiers have in BiGG, VMH, KEGG or MetaCyc, so a group may be only a fragment of its pathway.
Identifiers like hpyd:HPOKI128_04125 are KEGG genes, often of other species, which seem to stand in for this genome's matching genes.

1. D-Glycero-Alpha-D-Manno-Heptose 1,7-Bisphosphate 7-Phosphohydrolase (rxn16613_c), EC 3.1.3.83
   (5R)-5-[(1R)-1-hydroxy-2-(phosphonatooxy)ethyl]-1-O-phosphonato-alpha-D-lyxopyranose + H2O ⇌ 1-O-phosphonato-D-glycero-alpha-D-manno-heptopyranose + Phosphate  (cytosol)
   Genes: hpyd:HPOKI128_04125

2. 2-Dehydro-3-deoxy-D-octonate-8-phosphate (rxn32365_c), EC 2.5.1.55, 4.1.2.16
   D-Arabinose5-phosphate + H2O + Phosphoenolpyruvate → Phosphate + 3-Deoxy-D-manno-octulosonate8-phosphate  (cytosol)
   Genes: hpyd:HPOKI128_07755

3. 3-Deoxy-Manno-Octulosonate-8-Phosphatase (rxn32076_c), EC 3.1.3.45
   3-Deoxy-D-manno-octulosonate8-phosphate + H2O → KDO + Phosphate  (cytosol)
   Genes: heq:HPF32_1476

4. CTP:3-deoxy-D-manno-octulosonate cytidylyltransferase (rxn02405_c), EC 2.7.7.38
   CTP + KDO → CMP-KDO + PPi + H+  (cytosol)
   Genes: hpyd:HPOKI128_01265

5. Cmp-3-Deoxy-D-Manno-Oct-2-Ulosonate:(Kdo)-Lipid Iva 3-Deoxy-D-Manno-Oct-2-Ulosonate Transferase (rxn03439_c), EC 2.4.99.13
   KDO-lipid IV(A) + CMP-KDO ⇌ kdo2-lipid iva + CMP + H+  (cytosol)
   Genes: aace:A0U92_05830 or hhl:Halha_2401 or hpyd:HPOKI128_04605

6. LAUROYLACYLTRAN-RXN (rxn20026_c), EC 2.3.1.-, 2.3.1.241
   kdo2-lipid iva + Dodecanoyl-ACP ⇌ Lauroyl-KDO2-lipid IV(A) + ACP  (cytosol)
   Genes: hpyd:HPOKI128_01525

7. (R)-3-Hydroxytetradecanoly-[Acyl-Carrier-Protein]:Udp-N-Acetyl-Glucosamine 3-O-(3-Hydroxytetradecanoyl)Transferase (rxn06729_c), EC 2.3.1.129
   UDP-N-acetylglucosamine + H+ + HMA ⇌ UDP-3-O-(beta-hydroxymyristoyl)-N-acetylglucosamine + ACP  (cytosol)
   Genes: hpyd:HPOKI128_07050

8. LpxC deacetylase (rxn31098_c), EC 3.5.1.108
   UDP-3-O-(beta-hydroxymyristoyl)-N-acetylglucosamine + H2O ⇌ Acetate + UDP-3-O-(beta-hydroxymyristoyl)-D-glucosamine  (cytosol)
   Genes: hpyd:HPOKI128_02075

9. (3R)-3-Hydroxymyristoyl-[Acyl-Carrier Protein]:Udp-3-O-[(3R)-3-Hydroxymyristoyl]-Alpha-D-Glucosamine N-Acetyltransferase (rxn06723_c), EC 2.3.1.191
   UDP-2,3-bis(3-hydroxytetradecanoyl)glucosamine + ACP ⇌ UDP-3-O-(beta-hydroxymyristoyl)-D-glucosamine + HMA  (cytosol)
   Genes: hpyd:HPOKI128_01075

10. Cmp-3-Deoxy-D-Manno-Oct-2-Ulosonate:Lipid Iva 3-Deoxy-D-Manno-Oct-2-Ulosonate Transferase (rxn03182_c), EC 2.4.99.12
   CMP-KDO + Lipid IV(A) ⇌ KDO-lipid IV(A) + CMP + H+  (cytosol)
   Genes: aace:A0U92_05830 or hhl:Halha_2401 or hpyd:HPOKI128_04605

11. sedoheptulose 7-phosphate isomerase (rxn13947_c), EC 5.3.1.28
   Sedoheptulose7-phosphate ⇌ D-Glycero-D-manno-heptose7-phosphate  (cytosol)
   Genes: hpyd:HPOKI128_04110

12. D-glycero-D-manno-heptose 7-phosphate kinase (rxn13941_c), EC 2.7.1.167
   ATP + D-Glycero-D-manno-heptose7-phosphate ⇌ ADP + H+ + D-Glycero-D-manno-heptose1-7-bisphosphate  (cytosol)
   Genes: hpyd:HPOKI128_04115

13. D-Glycero-Beta-D-Manno-Heptose 1,7-Bisphosphate 7-Phosphohydrolase (rxn03919_c), EC 3.1.3.82
   D-Glycero-D-manno-heptose1-7-bisphosphate + H2O ⇌ D-Glycero-D-manno-heptose1-phosphate + Phosphate  (cytosol)
   Genes: hpyd:HPOKI128_04125

14. D-glycero-D-manno-hepose 1-phosphate adenyltransferase (rxn13940_c), EC 2.7.7.70
   ATP + D-Glycero-D-manno-heptose1-phosphate → PPi + ADP-D-glycero-D-manno-heptose  (cytosol)
   Genes: hpyd:HPOKI128_04115

15. ADP-D-glycero-D-manno-heptose 6-epimerase (rxn03511_c), EC 5.1.3.20
   ADP-D-glycero-D-manno-heptose ⇌ ADP-L-glycero-D-manno-heptose  (cytosol)
   Genes: hpyd:HPOKI128_04120

16. D-glycero-alpha-D-manno-heptose 7-phosphate aldose-ketose-isomerase (rxn16611_c), EC 5.3.1.28
   Sedoheptulose7-phosphate ⇌ (5R)-5-[(1R)-1-hydroxy-2-(phosphonatooxy)ethyl]-alpha-D-lyxopyranose  (cytosol)
   Genes: hpyd:HPOKI128_04110

17. Udp-2,3-Diacylglucosamine Pyrophosphatase (rxn20046_c), EC 3.6.1.54
   H2O + UDP-2,3-bis(3-hydroxytetradecanoyl)glucosamine → 2 H+ + UMP + Lipid X  (cytosol)
   Genes: hpyh:HPOKI828_05255

18. Udp-2,3-Bis(3-Hydroxytetradecanoyl)Glucosamine:2,3-Bis-(3-Hydroxytetradecanoyl)-Alpha-D-Glucosaminyl-1-Phosphate 2,3-Bis(3-Hydroxytetradecanoyl)-Glucosaminyltransferase (rxn03159_c), EC 2.4.1.182
   UDP-2,3-bis(3-hydroxytetradecanoyl)glucosamine + Lipid X ⇌ Lipid A disaccharide + UDP  (cytosol)
   Genes: bacc:BRDCF_p905 or hpyd:HPOKI128_04160

19. Lipid-A 4'-Kinase (rxn27286_c), EC 2.7.1.130
   Lipid A disaccharide + ATP ⇌ Lipid IV(A) + ADP + H+  (cytosol)
   Genes: hpyd:HPOKI128_01755

Genes: heq:HPF32_1476, hpyd:HPOKI128_04125, hpyd:HPOKI128_01265, hpyd:HPOKI128_01755, bacc:BRDCF_p905, hpyd:HPOKI128_04160, hpyd:HPOKI128_04120, hpyd:HPOKI128_02075, aace:A0U92_05830, hhl:Halha_2401, hpyd:HPOKI128_04605, hpyd:HPOKI128_07755, hpyd:HPOKI128_07050, hpyd:HPOKI128_04110, hpyd:HPOKI128_01075, hpyd:HPOKI128_04115, hpyd:HPOKI128_01525, hpyh:HPOKI828_05255